A KEGG organism pathway
Organism: Colwellia sp. Arc7-D (Prokaryotes > Bacteria > other Gammaproteobacteria > Colwellia)
Genes are placed on KEGG's reference pathway by orthology. The organism may not use every step.
Only part of this genome's gene assignments is listed here.

## Genes
- ligA (DBO93_12160): DNA ligase (NAD+) [K01972; EC 6.5.1.2]
- DBO93_00335: DNA polymerase I [K02335; EC 2.7.7.7]
- recJ (DBO93_14265): single-stranded-DNA-specific exonuclease [K07462; EC 3.1.-.-]
- nth (DBO93_07205): endonuclease III [K10773; EC 3.2.2.-, 4.2.99.18]

This pathway is Base excision repair - Colwellia sp. Arc7-D.
KEGG pathway cola03410
Class: Genetic Information Processing > Replication and repair
